Pathway: Lipopolysaccharide biosynthesis - Methylomonas sp. LL1
KEGG pathway mell00540
Organism: Methylomonas sp. LL1 (Prokaryotes > Bacteria > other Gammaproteobacteria > Methylomonas)
Genes are placed on KEGG's reference pathway by orthology. The organism may not use every step.
Class: Metabolism > Glycan biosynthesis and metabolism

KDO2-lipid A biosynthesis, Raetz pathway, LpxL-LpxM type (module M00060, partly present):
Step 1: UDP-N-acetyl-alpha-D-glucosamine => UDP-3-O-(3-hydroxytetradecanoyl)-N-acetylglucosamine. (3R)-3-Hydroxytetradecanoyl-[acyl-carrier protein] + UDP-N-acetyl-alpha-D-glucosamine <=> Acyl-carrier protein + UDP-3-O-(3-hydroxytetradecanoyl)-N-acetylglucosamine (R04567, EC 2.3.1.129). Catalysed by UDP-N-acetylglucosamine acyltransferase: lpxA (IVG45_04685), lpxA (IVG45_20465).
Step 2: UDP-3-O-(3-hydroxytetradecanoyl)-N-acetylglucosamine => UDP-3-O-(3-hydroxytetradecanoyl)-D-glucosamine. UDP-3-O-(3-hydroxytetradecanoyl)-N-acetylglucosamine + H2O <=> UDP-3-O-(3-hydroxytetradecanoyl)-D-glucosamine + Acetate (R04587, EC 3.5.1.108). Catalysed by UDP-3-O-[3-hydroxymyristoyl] N-acetylglucosamine deacetylase: IVG45_16810.
Step 3: UDP-3-O-(3-hydroxytetradecanoyl)-D-glucosamine => UDP-2,3-bis(3-hydroxytetradecanoyl)glucosamine. UDP-3-O-(3-hydroxytetradecanoyl)-D-glucosamine + (3R)-3-Hydroxytetradecanoyl-[acyl-carrier protein] <=> UDP-2,3-bis(3-hydroxytetradecanoyl)glucosamine + Acyl-carrier protein (R04550, EC 2.3.1.191). Catalysed by UDP-3-O-[3-hydroxymyristoyl] glucosamine N-acyltransferase: lpxD (IVG45_02590).
Step 4: UDP-2,3-bis(3-hydroxytetradecanoyl)glucosamine => Lipid X. UDP-2,3-bis(3-hydroxytetradecanoyl)glucosamine + H2O <=> UMP + Lipid X (R04549, EC 3.6.1.54). Catalysed by UDP-2,3-diacylglucosamine hydrolase: IVG45_20510.
Step 5: UDP-2,3-bis(3-hydroxytetradecanoyl)glucosamine + Lipid X => Lipid A disaccharide. UDP-2,3-bis(3-hydroxytetradecanoyl)glucosamine + Lipid X <=> UDP + Lipid A disaccharide (R04606, EC 2.4.1.182). Catalysed by lipid-A-disaccharide synthase: lpxB (IVG45_09145).
Step 6: Lipid A disaccharide => 2,3,2'3'-Tetrakis(3-hydroxytetradecanoyl)-D-glucosaminyl-1,6-beta-D-glucosamine 1,4'-bisphosphate. ATP + Lipid A disaccharide <=> ADP + 2,3,2'3'-Tetrakis(3-hydroxytetradecanoyl)-D-glucosaminyl-1,6-beta-D-glucosamine 1,4'-bisphosphate (R04657, EC 2.7.1.130). Catalysed by tetraacyldisaccharide 4'-kinase: IVG45_10160.
Step 7: 2,3,2'3'-Tetrakis(3-hydroxytetradecanoyl)-D-glucosaminyl-1,6-beta-D-glucosamine 1,4'-bisphosphate => 3-Deoxy-D-manno-octulosonyl-lipid IV(A). 2,3,2'3'-Tetrakis(3-hydroxytetradecanoyl)-D-glucosaminyl-1,6-beta-D-glucosamine 1,4'-bisphosphate + CMP-3-deoxy-D-manno-octulosonate <=> 3-Deoxy-D-manno-octulosonyl-lipid IV(A) + CMP (R04658, EC 2.4.99.12). Catalysed by 3-deoxy-D-manno-octulosonic-acid transferase: waaA (IVG45_10825).
Step 8: 3-Deoxy-D-manno-octulosonyl-lipid IV(A) => KDO2-lipid IVA. 3-Deoxy-D-manno-octulosonyl-lipid IV(A) + CMP-3-deoxy-D-manno-octulosonate <=> KDO2-lipid IVA + CMP (R05074, EC 2.4.99.13). Catalysed by 3-deoxy-D-manno-octulosonic-acid transferase: waaA.
Step 9: KDO2-lipid IVA => Lauroyl-KDO2-lipid IV(A). Reaction R05146. No gene is listed for this step.
Step 10: Lauroyl-KDO2-lipid IV(A) => KDO2-lipid A. Reaction R05075. No gene is listed for this step.

Further reactions:
3-Deoxy-D-manno-octulosonyl-lipid IV(A) + CMP-3-deoxy-D-manno-octulosonate <=> Di[3-deoxy-D-manno-octulosonyl]-lipid IV(A) + CMP (R06285, EC 2.4.99.13). Catalysed by 3-deoxy-D-manno-octulosonic-acid transferase: waaA.

Other genes on the map:
waaC (IVG45_04345): lipopolysaccharide heptosyltransferase I [K02841; EC 2.4.99.23]
waaF (IVG45_04340): lipopolysaccharide heptosyltransferase II [K02843; EC 2.4.99.24]
rfaQ (IVG45_14755): putative lipopolysaccharide heptosyltransferase III [K02849; EC 2.4.99.25]
IVG45_14760: glycosyltransferase family 4 protein [K02844; EC 2.4.1.-]
